P2_A11 (Mvgnu/glyclact): Aromatic Compounds Degradation, Gallic acid Metabolism
Organism: an organism or community that the file does not name
4 reactions and 4 genes.
The model file names no subsystems; reactions are grouped by the subsystem or pathway that their identifiers have in BiGG, VMH, KEGG or MetaCyc, so a group may be only a fragment of its pathway.

reaction | equation | compartment | EC | gene rule | PMID
Gallic acid dioxygenase | Gallic acid + O2 → 2 H+ + 4-oxalomesaconate (keto form) | cytosol | - | BBACCPMK_01965 | -
4 oxalmesaconate isomerase | 4-oxalomesaconate (keto form) ⇌ 4-Carboxy-2-hydroxyhexa-2,4-dienedioate | cytosol | 5.3.3.10 | BBACCPMK_01969 | -
4 oxalmesaconate hydratase | H2O + 4-Carboxy-2-hydroxyhexa-2,4-dienedioate → 4-oxalcitromalate | cytosol | 4.2.1.80 | BBACCPMK_01967 | -
4 oxalcitromalate aldolase | 4-oxalcitromalate → Oxaloacetate + Pyruvate | cytosol | 4.1.3.17 | BBACCPMK_01968 | -